Organism: Bos taurus
Category: Metabolite Pathway / Metabolic
Propagated by homology from SMP0041243

## Description
A triglyceride (TG, triacylglycerol, TAG, or triacylglyceride) is an ester derived from glycerol and three fatty acids. Triglycerides are the main constituents of body fat in humans and other animals, as well as vegetable fat. They are also present in the blood to enable the bidirectional transference of adipose fat and blood glucose from the liver, and are a major component of human skin oils. (Wikipedia) De novo biosynthesis of triglycerides is also known as the phosphatidic acid pathway, and it is mainly associated with the liver and adipose tissue. All membrane-localized enzymes are coloured dark green in the image. First, dihydroxyacetone phosphate (or glycerone phosphate) from glycolysis is used by the cytosolic enzyme glycerol-3-phosphate dehydrogenase [NAD(+)] to synthesize sn-glycerol 3-phosphate. Second, the mitochondrial outer membrane enzyme glycerol-3-phosphate acyltransferase esterifies an acyl-group to the sn-1 position of sn-glycerol 3-phosphate to form 1-acyl-sn-glycerol 3-phosphate (lysophosphatidic acid or LPA). The next three steps are localized to the endoplasmic reticulum membrane. The enzyme 1-acyl-sn-glycerol-3-phosphate acyltransferase converts LPA into phosphatidic acid (1,2-diacyl-sn-glycerol 3-phosphate) by esterifying an acyl-group to the sn-2 position of the glycerol backbone. Next, magnesium-dependent phosphatidate phosphatase catalyzes the conversion of phosphatidic acid into diacylglycerol. Last, the enzyme diacylglycerol O-acyltransferase synthesizes triacylglycerol from diacylglycerol and a fatty acyl-CoA.

## Reactions among these elements
1. Dihydroxyacetone phosphate + NADH => Glycerol 3-phosphate + NAD; catalysed by Glycerol-3-phosphate dehydrogenase [NAD(+)], cytoplasmic (GPD1)
2. Isoheneicosanoyl-CoA + Glycerol 3-phosphate => Coenzyme A + LysoPA(i-21:0/0:0); catalysed by Glycerol-3-phosphate acyltransferase (GNPAT)
3. LysoPA(i-21:0/0:0) + Isododecanoyl-CoA => Coenzyme A + PA(i-21:0/i-12:0); catalysed by 1-Acyl-sn-glycerol-3-phosphate acyltransferase (AGPAT1)
4. PA(i-21:0/i-12:0) + Water => DG(i-21:0/i-12:0/0:0) + Phosphate; catalysed by Phosphatidate phosphatase
5. DG(i-21:0/i-12:0/0:0) + Anteisotridecanoyl-CoA => TG(i-21:0/i-12:0/a-13:0) + Coenzyme A; catalysed by Diacylglycerol O-acyltransferase

## Proteins
Glycerol-3-phosphate dehydrogenase [NAD(+)], cytoplasmic (GPD1, Q5EA88)

## Metabolites
Anteisotridecanoyl-CoA; Coenzyme A; DG(i-21:0/i-12:0/0:0); Dihydroxyacetone phosphate; Glycerol 3-phosphate; Hydrogen Ion; Isododecanoyl-CoA; Isoheneicosanoyl-CoA; LysoPA(i-21:0/0:0); NAD; NADH; PA(i-21:0/i-12:0); Phosphate; TG(i-21:0/i-12:0/a-13:0); Water

## References
PMID 16305752, PMID 16276094, PMID 11860120, PMID 19393038, PMID 11827942, PMID 12077321

Pathway: De Novo Triacylglycerol Biosynthesis TG(i-21:0/i-12:0/a-13:0) (SMP0164768)